A KEGG organism pathway
Organism: Staphylococcus aureus subsp. aureus 6850 (MSSA) (Prokaryotes > Bacteria > Bacilli > Staphylococcus)
Projected from a reference pathway through KEGG orthologs, so not all of it need apply to this organism.

Reactions
  L-Leucine <=> 4-Methyl-2-oxopentanoate. L-Leucine + 2-Oxoglutarate <=> 4-Methyl-2-oxopentanoate + L-Glutamate (R01090, EC 2.6.1.42). Catalysed by branched-chain amino acid aminotransferase: ilvE (RSAU_000506).
  4-Methyl-2-oxopentanoate + Thiamin diphosphate => 3-Methyl-1-hydroxybutyl-ThPP. 4-Methyl-2-oxopentanoate + Thiamin diphosphate <=> 3-Methyl-1-hydroxybutyl-ThPP + CO2 (R07601, EC 1.2.4.4). Catalysed by 2-oxoisovalerate dehydrogenase E1 component subunit alpha: RSAU_001384; 2-oxoisovalerate dehydrogenase E1 component subunit beta: RSAU_001383.
  3-Methyl-1-hydroxybutyl-ThPP + Enzyme N6-(lipoyl)lysine <=> [Dihydrolipoyllysine-residue (2-methylpropanoyl)transferase] S-(3-methylbutanoyl)dihydrolipoyllysine + Thiamin diphosphate (R07602, EC 1.2.4.4). Catalysed by 2-oxoisovalerate dehydrogenase E1 component subunit alpha: RSAU_001384; 2-oxoisovalerate dehydrogenase E1 component subunit beta: RSAU_001383.
  Enzyme N6-(dihydrolipoyl)lysine => Enzyme N6-(lipoyl)lysine. Enzyme N6-(dihydrolipoyl)lysine + NAD+ <=> Enzyme N6-(lipoyl)lysine + NADH + H+ (R07618, EC 1.8.1.4). Catalysed by dihydrolipoyl dehydrogenase: pdhD (RSAU_000981), lpdA (RSAU_001385).
  3-Methyl-2-oxobutanoic acid + Thiamin diphosphate => 2-Methyl-1-hydroxypropyl-ThPP. 3-Methyl-2-oxobutanoic acid + Thiamin diphosphate <=> 2-Methyl-1-hydroxypropyl-ThPP + CO2 (R07599, EC 1.2.4.4). Catalysed by 2-oxoisovalerate dehydrogenase E1 component subunit alpha: RSAU_001384; 2-oxoisovalerate dehydrogenase E1 component subunit beta: RSAU_001383.
  2-Methyl-1-hydroxypropyl-ThPP + Enzyme N6-(lipoyl)lysine <=> [Dihydrolipoyllysine-residue (2-methylpropanoyl)transferase] S-(2-methylpropanoyl)dihydrolipoyllysine + Thiamin diphosphate (R07600, EC 1.2.4.4). Catalysed by 2-oxoisovalerate dehydrogenase E1 component subunit alpha: RSAU_001384; 2-oxoisovalerate dehydrogenase E1 component subunit beta: RSAU_001383.
  (S)-3-Methyl-2-oxopentanoic acid + Thiamin diphosphate => 2-Methyl-1-hydroxybutyl-ThPP. (S)-3-Methyl-2-oxopentanoic acid + Thiamin diphosphate <=> 2-Methyl-1-hydroxybutyl-ThPP + CO2 (R07603, EC 1.2.4.4). Catalysed by 2-oxoisovalerate dehydrogenase E1 component subunit alpha: RSAU_001384; 2-oxoisovalerate dehydrogenase E1 component subunit beta: RSAU_001383.
  Enzyme N6-(lipoyl)lysine + 2-Methyl-1-hydroxybutyl-ThPP => [Dihydrolipoyllysine-residue (2-methylpropanoyl)transferase] S-(2-methylbutanoyl)dihydrolipoyllysine + Thiamin diphosphate. 2-Methyl-1-hydroxybutyl-ThPP + Enzyme N6-(lipoyl)lysine <=> [Dihydrolipoyllysine-residue (2-methylpropanoyl)transferase] S-(2-methylbutanoyl)dihydrolipoyllysine + Thiamin diphosphate (R07604, EC 1.2.4.4). Catalysed by 2-oxoisovalerate dehydrogenase E1 component subunit alpha: RSAU_001384; 2-oxoisovalerate dehydrogenase E1 component subunit beta: RSAU_001383.
  2-Methylacetoacetyl-CoA => Propanoyl-CoA + Acetyl-CoA. Propanoyl-CoA + Acetyl-CoA <=> CoA + 2-Methylacetoacetyl-CoA (R00927, EC 2.3.1.16). Catalysed by acetyl-CoA acyltransferase: fadA (RSAU_000176).
  Acetyl-CoA <=> Acetoacetyl-CoA. 2 Acetyl-CoA <=> CoA + Acetoacetyl-CoA (R00238, EC 2.3.1.16, 2.3.1.9). Catalysed by acetyl-CoA C-acetyltransferase: RSAU_000299, vraB (RSAU_000529); acetyl-CoA acyltransferase: fadA.
  Acetyl-CoA + Acetoacetyl-CoA => (S)-3-Hydroxy-3-methylglutaryl-CoA. (S)-3-Hydroxy-3-methylglutaryl-CoA + CoA <=> Acetyl-CoA + H2O + Acetoacetyl-CoA (R01978, EC 2.3.3.10). Catalysed by hydroxymethylglutaryl-CoA synthase: mvaS (RSAU_002386).
  (S)-Methylmalonate semialdehyde => Methylmalonate. (S)-Methylmalonate semialdehyde + NAD+ + H2O <=> Methylmalonate + NADH + H+ (R03869, EC 1.2.1.3). Catalysed by aldehyde dehydrogenase (NAD+): aldA1 (RSAU_000121), RSAU_001960.
  L-Valine <=> 3-Methyl-2-oxobutanoic acid. L-Valine + 2-Oxoglutarate <=> 3-Methyl-2-oxobutanoic acid + L-Glutamate (R01214, EC 2.6.1.42). Catalysed by branched-chain amino acid aminotransferase: ilvE.
  L-Isoleucine <=> (S)-3-Methyl-2-oxopentanoic acid. L-Isoleucine + 2-Oxoglutarate <=> (S)-3-Methyl-2-oxopentanoic acid + L-Glutamate (R02199, EC 2.6.1.42). Catalysed by branched-chain amino acid aminotransferase: ilvE.

This pathway is Valine, leucine and isoleucine degradation - Staphylococcus aureus subsp. aureus 6850 (MSSA).
KEGG pathway saue00280
Class: Metabolism > Amino acid metabolism
